One subsystem of AGORA2 Staphylococcus aureus M1367, a genome-scale metabolic model of Staphylococcus aureus M1367, version 2.01: 4 reactions and 4 genes.

1. Adenine Phosphoribosyltransferase, EC 2.4.2.7, 2.4.2.8
   Adenine + 5-Phospho-alpha-D-ribose 1-diphosphate -> AMP + Diphosphate  (cytosol)
   Genes: U7Y_RS09805
   Rhea 16612; KEGG R00190; MetaNetX MNXR95482

2. Guanine Phosphoribosyltransferase, EC 2.4.2.22, 2.4.2.7, 2.4.2.8
   Guanine + 5-Phospho-alpha-D-ribose 1-diphosphate -> GMP + Diphosphate  (cytosol)
   Genes: U7Y_RS17540
   Rhea 25427; KEGG R01229; MetaNetX MNXR100409

3. Hypoxanthine Phosphoribosyltransferase (Hypoxanthine), EC 2.4.2.8
   Hypoxanthine + 5-Phospho-alpha-D-ribose 1-diphosphate -> IMP + Diphosphate  (cytosol)
   Genes: U7Y_RS17540
   Rhea 17976; KEGG R01132; MetaNetX MNXR100752

4. uracil phosphoribosyltransferase, EC 2.4.2.9
   5-Phospho-alpha-D-ribose 1-diphosphate + uracil -> Diphosphate + UMP  (cytosol)
   Genes: U7Y_RS07340 and (U7Y_RS07340 or U7Y_RS12295)
   KEGG R00966; MetaNetX MNXR105142

Genes: U7Y_RS09805, U7Y_RS17540, U7Y_RS07340, U7Y_RS12295

Subsystem: Nucleotide salvage pathway